Sulfur metabolism in Clostridium perfringens CPE str F4969
Subsystem of AGORA2 Clostridium perfringens CPE str F4969, a genome-scale metabolic model of Clostridium perfringens CPE str F4969, version 2.01. It holds 7 reactions and 14 genes.

1. S-Alkyl-L-cysteine S-oxide alkyl-sulfenate-lyase
   S-Alkyl-L-cysteine S-oxide <-> 2-aminoacrylic acid + Alkyl sulfenate  (cytosol)
   Genes: WP_003467771.1

2. thiol-containing-reductant:hydroperoxide oxidoreductase
   2 Aryl thiol + Hydroperoxide <-> H2O + alcohol + Oxidized thiol-containing reductant (R-S-S-R)  (cytosol)
   Genes: WP_003470229.1 or WP_003453100.1

3. 2-mercaptoethanesulfonate,acetoacetate:NADP+ oxidoreductase
   Acetoacetate + Coenzyme M + NADP+ <-> CO2 + NADPH + 2-(2-Oxopropylthio)ethanesulfonate  (cytosol)
   Genes: trxB [WP_003452248.1]

4. Thioredoxin reductase (EC 1.8.1.9)
   H+ + NADPH + Oxidized thioredoxin <-> NADP+ + Reduced thioredoxin  (cytosol)
   Genes: AC5_RS05020 or AC5_RS12270 or I6G60_RS03310 [WP_003457940.1] or WP_003455854.1
   MetaNetX MNXR84310

5. Thiosulfate thiol sulfurtransferase
   2 Reduced glutathione + thiosulfate(2-) <-> Oxidized glutathione + Hydrogen sulfide + Sulfite  (cytosol)
   Genes: WP_003469102.1 or AC5_RS12840 or AC5_RS10075 or AC5_RS07490 or WP_003469689.1
   MetaNetX MNXR84885

6. Sulfite reductase (ferredoxin), EC 1.8.7.1
   3 Oxidized ferredoxin + 3 H2O + Hydrogen sulfide <-> 3 Reduced ferredoxin + 2 H+ + Sulfite  (cytosol)
   Genes: AC5_RS01620
   MetaNetX MNXR84814

7. AMP,sulfite:(FAD) oxidoreductase, irreversible
   AMP + FAD + 2 H+ + Sulfite -> 5-adenylyl sulfate(2-) + FADH2  (cytosol)

Genes: WP_003467771.1, AC5_RS01620, WP_003470229.1, WP_003453100.1, trxB, AC5_RS05020, AC5_RS12270, I6G60_RS03310, WP_003455854.1, WP_003469102.1, AC5_RS12840, AC5_RS10075, AC5_RS07490, WP_003469689.1